One subsystem of 16bestgem Phytophthora infestans, a genome-scale metabolic model of Phytophthora infestans: 5 reactions and 23 genes.

- 2 NADP+ + coenzyme A + (R)-mevalonate <-> 2 H+ + 2 NADPH + (S)-3-hydroxy-3-methylglutaryl-CoA in the cytosol. (R)-Mevalonate:NADP+ oxidoreductase (CoA acylating), encoded by PITG_16807T0.
- H2O + acetyl-CoA + acetoacetyl-CoA <-> H+ + coenzyme A + (S)-3-hydroxy-3-methylglutaryl-CoA in the cytosol. (S)-3-Hydroxy-3-methylglutaryl-CoA acetoacetyl-CoA-lyase, encoded by (PITG_06952T0) or (PITG_21214T0 and PITG_12495T0) or (PITG_16807T0) or (PITG_02495T0).
- 2 acetyl-CoA <-> acetoacetyl-CoA + coenzyme A in the cytosol. Acetyl-CoA:acetyl-CoA C-acetyltransferase, encoded by (PITG_01208T0) or (PITG_06693T0) or (PITG_06674T0 and PITG_01783T0) or (PITG_07197T0) or (PITG_07953T0) or (PITG_01783T0) or (PITG_19126T0) or (PITG_06674T0) or (PITG_06241T0) or (PITG_22454T0 and PITG_20599T0 and PITG_00613T0).
- 3-methylbut-3-en-1-yl diphosphate <-> prenyl diphosphate in the cytosol. Isopentenyl-diphosphate delta3-delta2-isomerase, encoded by (PITG_16665T0) or (PITG_07637T0 and PITG_14668T0).
- (R)-mevalonate + ATP <-> H+ + (R)-5-phosphomevalonate + ADP in the cytosol. ATP:(R)-mevalonate 5-phosphotransferase, encoded by (PITG_11028T0) or (PITG_12580T0) or (PITG_05864T0) or (PITG_16855T0).

Genes: PITG_16807T0, PITG_01208T0, PITG_06693T0, PITG_06674T0, PITG_01783T0, PITG_07197T0, PITG_07953T0, PITG_19126T0, PITG_06241T0, PITG_22454T0, PITG_20599T0, PITG_00613T0, PITG_06952T0, PITG_21214T0, PITG_12495T0, PITG_02495T0, PITG_16665T0, PITG_07637T0, PITG_14668T0, PITG_11028T0, PITG_12580T0, PITG_05864T0, PITG_16855T0

Subsystem: mevalonate pathway IV (archaea)